One subsystem of SRR9274838.asm1 (Gibbons-Lab/2021_microbiome_course_data), a genome-scale metabolic model of an organism or community that the file does not name: 5 reactions and 1 gene.
The model file names no subsystems; reactions are grouped by the subsystem or pathway that their identifiers have in BiGG, VMH, KEGG or MetaCyc, so a group may be only a fragment of its pathway.

1. 4 hydroxyphenylacetate 3 monooxygenase nadh, EC 1.14.14.9
   4-Hydroxyphenylacetate + H+ + NADH + O2 => 3-4-Dihydroxyphenylacetate + H2O + NAD+  (cytosol)

2. 3 4 dihydroxyphenylacetate 2 3 dioxygenase, EC 1.13.11.15
   3-4-Dihydroxyphenylacetate + O2 => 2-Hydroxy-5-carboxymethylmuconate-Semialdehyde + H+  (cytosol)

3. 4 carboxy 2 hydroxymuconate 6 semialdehyde dehydrogenase, EC 1.1.1.312, 1.2.1.60
   2-Hydroxy-5-carboxymethylmuconate-Semialdehyde + H2O + NAD+ => 5-Carboxymethyl-2-hydroxymuconate + 2 H+ + NADH  (cytosol)

4. 5 carboxymethyl 2 hydroxymuconate delta isomerase, EC 5.3.3.10
   5-Carboxymethyl-2-hydroxymuconate => 5-Carboxy-2-oxohept-3-enedioate  (cytosol)

5. 5 carboxy 2 oxohept 3 enedioate decarboxylation
   5-Carboxy-2-oxohept-3-enedioate + H+ => 2-Hydroxyhepta-2-4-dienedioate + CO2  (cytosol)
   Genes: k141_166_21

Subsystem: 4 hydroxyphenylacetate catabolism